SGB_021 (petemeng/metagenomics-best-practices): 3-chlorocatechol degradation II (ortho)
Organism: an organism or community that the file does not name
3 reactions and 3 genes.

1. 3-oxoadipate:NAD+ oxidoreductase (rxn02141_c0), EC 1.3.1.32
   H+ + NADH + Maleylacetate → NAD + 3-Oxoadipate  (cytosol)
   Genes: SGB_021__k141_1197_15 or SGB_021__k141_40548_2 or SGB_021__k141_45155_50

2. 3-oxoadipate:NADP+ oxidoreductase (rxn02142_c0), EC 1.3.1.32
   H+ + NADPH + Maleylacetate → NADP + 3-Oxoadipate  (cytosol)
   Genes: SGB_021__k141_1197_15 or SGB_021__k141_40548_2 or SGB_021__k141_45155_50

3. maleylacetate reductase (rxn16086_c0), EC 1.3.1.32
   H+ + NADH + 5-Methylmaleylacetate → NAD + 2-Methyl-3-oxoadipate  (cytosol)
   Genes: SGB_021__k141_1197_15 or SGB_021__k141_40548_2 or SGB_021__k141_45155_50